A KEGG organism pathway
Organism: Bacillus sp. 1NLA3E (Prokaryotes > Bacteria > Bacilli > Bacillus)
The steps and any description are KEGG's general ones. This genome's genes are matched to them by orthology.

Reaction sequence 1
Step 1: Pyruvate => (S)-2-Acetolactate. (S)-2-Acetolactate + CO2 <=> 2 Pyruvate (R00226, EC 2.2.1.6). Catalysed by acetolactate synthase I/II/III large subunit: B1NLA3E_11275, B1NLA3E_16885, B1NLA3E_20185; acetolactate synthase I/III small subunit: ilvH (B1NLA3E_16880).
Step 2: (S)-2-Acetolactate <=> 3-Hydroxy-3-methyl-2-oxobutanoic acid (R05071, EC 1.1.1.86). Catalysed by ketol-acid reductoisomerase: B1NLA3E_16875.
Step 3: 3-Hydroxy-3-methyl-2-oxobutanoic acid => (R)-2,3-Dihydroxy-3-methylbutanoate. (R)-2,3-Dihydroxy-3-methylbutanoate + NADP+ <=> 3-Hydroxy-3-methyl-2-oxobutanoic acid + NADPH + H+ (R04440, EC 1.1.1.86). Catalysed by ketol-acid reductoisomerase: B1NLA3E_16875.
Alternative to steps 2-3: (S)-2-Acetolactate => (R)-2,3-Dihydroxy-3-methylbutanoate. (R)-2,3-Dihydroxy-3-methylbutanoate + NADP+ <=> (S)-2-Acetolactate + NADPH + H+ (R04439, EC 1.1.1.86). Catalysed by ketol-acid reductoisomerase: B1NLA3E_16875.
Step 4: (R)-2,3-Dihydroxy-3-methylbutanoate => 3-Methyl-2-oxobutanoic acid. (R)-2,3-Dihydroxy-3-methylbutanoate <=> 3-Methyl-2-oxobutanoic acid + H2O (R04441, EC 4.2.1.9). Catalysed by dihydroxy-acid dehydratase: B1NLA3E_10430.
Step 5: 3-Methyl-2-oxobutanoic acid <=> L-Valine. L-Valine + 2-Oxoglutarate <=> 3-Methyl-2-oxobutanoic acid + L-Glutamate (R01214, EC 2.6.1.42). Catalysed by branched-chain amino acid aminotransferase: B1NLA3E_12665.
Step 6: New starting compound: 2-Oxobutanoate => (S)-2-Aceto-2-hydroxybutanoate. Pyruvate + 2-Oxobutanoate <=> (S)-2-Aceto-2-hydroxybutanoate + CO2 (R08648, EC 2.2.1.6). Catalysed by acetolactate synthase I/II/III large subunit: B1NLA3E_11275, B1NLA3E_16885, B1NLA3E_20185; acetolactate synthase I/III small subunit: ilvH.
Step 7: (S)-2-Aceto-2-hydroxybutanoate <=> (R)-3-Hydroxy-3-methyl-2-oxopentanoate (R05069, EC 1.1.1.86). Catalysed by ketol-acid reductoisomerase: B1NLA3E_16875.
Step 8: (R)-3-Hydroxy-3-methyl-2-oxopentanoate => (R)-2,3-Dihydroxy-3-methylpentanoate. (R)-2,3-Dihydroxy-3-methylpentanoate + NADP+ <=> (R)-3-Hydroxy-3-methyl-2-oxopentanoate + NADPH + H+ (R05068, EC 1.1.1.86). Catalysed by ketol-acid reductoisomerase: B1NLA3E_16875.
Step 9: (R)-2,3-Dihydroxy-3-methylpentanoate => (S)-3-Methyl-2-oxopentanoic acid. (R)-2,3-Dihydroxy-3-methylpentanoate <=> (S)-3-Methyl-2-oxopentanoic acid + H2O (R05070, EC 4.2.1.9). Catalysed by dihydroxy-acid dehydratase: B1NLA3E_10430.
Step 10: (S)-3-Methyl-2-oxopentanoic acid <=> L-Isoleucine. L-Isoleucine + 2-Oxoglutarate <=> (S)-3-Methyl-2-oxopentanoic acid + L-Glutamate (R02199, EC 2.6.1.42). Catalysed by branched-chain amino acid aminotransferase: B1NLA3E_12665.

Reaction sequence 2 (genes listed for only part of it)
Step 1: L-Aspartate => 4-Phospho-L-aspartate. ATP + L-Aspartate <=> ADP + 4-Phospho-L-aspartate (R00480, EC 2.7.2.4). Catalysed by aspartate kinase: B1NLA3E_06705, B1NLA3E_10285, B1NLA3E_16955.
Step 2: 4-Phospho-L-aspartate => L-Aspartate 4-semialdehyde. L-Aspartate 4-semialdehyde + Orthophosphate + NADP+ <=> 4-Phospho-L-aspartate + NADPH + H+ (R02291, EC 1.2.1.11). Catalysed by aspartate-semialdehyde dehydrogenase: B1NLA3E_06700.
Step 3: L-Aspartate 4-semialdehyde => (2S,4S)-4-Hydroxy-2,3,4,5-tetrahydrodipicolinate. L-Aspartate 4-semialdehyde + Pyruvate <=> (2S,4S)-4-Hydroxy-2,3,4,5-tetrahydrodipicolinate + H2O (R10147, EC 4.3.3.7). Catalysed by 4-hydroxy-tetrahydrodipicolinate synthase: B1NLA3E_06710, B1NLA3E_11855.
Step 4: (2S,4S)-4-Hydroxy-2,3,4,5-tetrahydrodipicolinate => 2,3,4,5-Tetrahydrodipicolinate. 2,3,4,5-Tetrahydrodipicolinate + NAD+ + H2O <=> (2S,4S)-4-Hydroxy-2,3,4,5-tetrahydrodipicolinate + NADH + H+ (R04198, EC 1.17.1.8). Catalysed by 4-hydroxy-tetrahydrodipicolinate reductase: B1NLA3E_14705. Alternatively: 2,3,4,5-Tetrahydrodipicolinate + NADP+ + H2O <=> (2S,4S)-4-Hydroxy-2,3,4,5-tetrahydrodipicolinate + NADPH + H+ (R04199, EC 1.17.1.8). Catalysed by 4-hydroxy-tetrahydrodipicolinate reductase: B1NLA3E_14705.
Step 5: 2,3,4,5-Tetrahydrodipicolinate => N-Acetyl-L-2-amino-6-oxopimelate. 2,3,4,5-Tetrahydrodipicolinate + Acetyl-CoA + H2O <=> N-Acetyl-L-2-amino-6-oxopimelate + CoA (R04364, EC 2.3.1.89). Catalysed by tetrahydrodipicolinate N-acetyltransferase: B1NLA3E_05675, B1NLA3E_08315.
Step 6: N-Acetyl-L-2-amino-6-oxopimelate => N6-Acetyl-LL-2,6-diaminoheptanedioate. Reaction R04467. No gene is listed for this step.
Step 7: N6-Acetyl-LL-2,6-diaminoheptanedioate => LL-2,6-Diaminoheptanedioate. N6-Acetyl-LL-2,6-diaminoheptanedioate + H2O <=> Acetate + LL-2,6-Diaminoheptanedioate (R02733, EC 3.5.1.47). Catalysed by N-acetyldiaminopimelate deacetylase: B1NLA3E_05680.
Step 8: LL-2,6-Diaminoheptanedioate <=> meso-2,6-Diaminoheptanedioate (R02735, EC 5.1.1.7). Catalysed by diaminopimelate epimerase: dapF (B1NLA3E_13060).
Step 9: meso-2,6-Diaminoheptanedioate => L-Lysine. meso-2,6-Diaminoheptanedioate <=> L-Lysine + CO2 (R00451, EC 4.1.1.20). Catalysed by diaminopimelate decarboxylase: B1NLA3E_15100.

Reaction sequence 3 (genes listed for only part of it)
Step 1: L-Aspartate => 4-Phospho-L-aspartate. Reaction R00480 (B1NLA3E_06705, B1NLA3E_10285, B1NLA3E_16955), as in step 1 of reaction sequence 2.
Step 2: 4-Phospho-L-aspartate => L-Aspartate 4-semialdehyde. Reaction R02291 (B1NLA3E_06700), as in step 2 of reaction sequence 2.
Step 3: L-Aspartate 4-semialdehyde => L-Homoserine. L-Homoserine + NAD+ <=> L-Aspartate 4-semialdehyde + NADH + H+ (R01773, EC 1.1.1.3). Catalysed by homoserine dehydrogenase: B1NLA3E_18665. Alternatively: L-Homoserine + NADP+ <=> L-Aspartate 4-semialdehyde + NADPH + H+ (R01775, EC 1.1.1.3). Catalysed by homoserine dehydrogenase: B1NLA3E_18665.
Step 4: L-Homoserine => O-Succinyl-L-homoserine. Succinyl-CoA + L-Homoserine <=> CoA + O-Succinyl-L-homoserine (R01777, EC 2.3.1.46). Catalysed by homoserine O-succinyltransferase/O-acetyltransferase: B1NLA3E_14380.
Step 5: O-Succinyl-L-homoserine => L-Cystathionine. O-Succinyl-L-homoserine + L-Cysteine <=> L-Cystathionine + Succinate (R03260, EC 2.5.1.48). Catalysed by cystathionine gamma-synthase: B1NLA3E_12925.
Step 6: From the product of step 3: L-Homoserine => O-Phospho-L-homoserine. ATP + L-Homoserine <=> ADP + O-Phospho-L-homoserine (R01771, EC 2.7.1.39). Catalysed by homoserine kinase: B1NLA3E_18655.
Step 7: O-Phospho-L-homoserine => L-Cystathionine. Reaction R13363. No gene is listed for this step.
Step 8: L-Cystathionine => L-Homocysteine. L-Cystathionine + H2O <=> L-Homocysteine + Ammonia + Pyruvate (R01286, EC 4.4.1.13). Catalysed by cysteine-S-conjugate beta-lyase: B1NLA3E_12930, B1NLA3E_19185; cysteine-S-conjugate beta-lyase: B1NLA3E_18545, B1NLA3E_19195.
Step 9: L-Homocysteine => L-Methionine. 5-Methyltetrahydrofolate + L-Homocysteine <=> Tetrahydrofolate + L-Methionine (R00946, EC 2.1.1.13). Catalysed by 5-methyltetrahydrofolate--homocysteine methyltransferase: B1NLA3E_12940; methionine synthase / methylenetetrahydrofolate reductase (NADH): B1NLA3E_12935.

Reaction sequence 4
Step 1: 5-Phospho-alpha-D-ribose 1-diphosphate => 1-(5-Phospho-D-ribosyl)-ATP. 1-(5-Phospho-D-ribosyl)-ATP + Diphosphate <=> ATP + 5-Phospho-alpha-D-ribose 1-diphosphate (R01071, EC 2.4.2.17). Catalysed by ATP phosphoribosyltransferase: hisG (B1NLA3E_19365); ATP phosphoribosyltransferase regulatory subunit: hisZ (B1NLA3E_19370).
Step 2: 1-(5-Phospho-D-ribosyl)-ATP => Phosphoribosyl-AMP. 1-(5-Phospho-D-ribosyl)-ATP + H2O <=> Phosphoribosyl-AMP + Diphosphate (R04035, EC 3.6.1.31). Catalysed by phosphoribosyl-AMP cyclohydrolase / phosphoribosyl-ATP pyrophosphohydrolase: B1NLA3E_19335.
Step 3: Phosphoribosyl-AMP => 5-(5-Phospho-D-ribosylaminoformimino)-1-(5-phosphoribosyl)-imidazole-4-carboxamide. Phosphoribosyl-AMP + H2O <=> 5-(5-Phospho-D-ribosylaminoformimino)-1-(5-phosphoribosyl)-imidazole-4-carboxamide (R04037, EC 3.5.4.19). Catalysed by phosphoribosyl-AMP cyclohydrolase / phosphoribosyl-ATP pyrophosphohydrolase: B1NLA3E_19335.
Step 4: 5-(5-Phospho-D-ribosylaminoformimino)-1-(5-phosphoribosyl)-imidazole-4-carboxamide <=> N-(5'-Phospho-D-1'-ribulosylformimino)-5-amino-1-(5''-phospho-D-ribosyl)-4-imidazolecarboxamide (R04640, EC 5.3.1.16). Catalysed by phosphoribosylformimino-5-aminoimidazole carboxamide ribotide isomerase: B1NLA3E_19345.
Step 5: N-(5'-Phospho-D-1'-ribulosylformimino)-5-amino-1-(5''-phospho-D-ribosyl)-4-imidazolecarboxamide => D-erythro-1-(Imidazol-4-yl)glycerol 3-phosphate. N-(5'-Phospho-D-1'-ribulosylformimino)-5-amino-1-(5''-phospho-D-ribosyl)-4-imidazolecarboxamide + L-Glutamine <=> D-erythro-1-(Imidazol-4-yl)glycerol 3-phosphate + 1-(5'-Phosphoribosyl)-5-amino-4-imidazolecarboxamide + L-Glutamate (R04558, EC 4.3.2.10). Catalysed by imidazole glycerol-phosphate synthase subunit HisF: B1NLA3E_19340; imidazole glycerol-phosphate synthase subunit HisH: hisH (B1NLA3E_19350).
Step 6: D-erythro-1-(Imidazol-4-yl)glycerol 3-phosphate => 3-(Imidazol-4-yl)-2-oxopropyl phosphate. D-erythro-1-(Imidazol-4-yl)glycerol 3-phosphate <=> 3-(Imidazol-4-yl)-2-oxopropyl phosphate + H2O (R03457, EC 4.2.1.19). Catalysed by imidazoleglycerol-phosphate dehydratase: hisB (B1NLA3E_19355).
Step 7: 3-(Imidazol-4-yl)-2-oxopropyl phosphate => L-Histidinol phosphate. L-Histidinol phosphate + 2-Oxoglutarate <=> 3-(Imidazol-4-yl)-2-oxopropyl phosphate + L-Glutamate (R03243, EC 2.6.1.9). Catalysed by histidinol-phosphate aminotransferase: B1NLA3E_14780.
Step 8: L-Histidinol phosphate => L-Histidinol. L-Histidinol phosphate + H2O <=> L-Histidinol + Orthophosphate (R03013, EC 3.1.3.15). Catalysed by histidinol-phosphatase (PHP family): B1NLA3E_17355, B1NLA3E_20555.
Step 9: L-Histidinol => L-Histidinal. L-Histidinol + NAD+ <=> L-Histidinal + NADH + H+ (R03012, EC 1.1.1.23). Catalysed by histidinol dehydrogenase: hisD (B1NLA3E_19360).
Step 10: L-Histidinal => L-Histidine. L-Histidinal + H2O + NAD+ <=> L-Histidine + NADH + H+ (R01163, EC 1.1.1.23). Catalysed by histidinol dehydrogenase: hisD.

Reaction sequence 5
Step 1: Phosphoenolpyruvate + D-Erythrose 4-phosphate => 2-Dehydro-3-deoxy-D-arabino-heptonate 7-phosphate. Phosphoenolpyruvate + D-Erythrose 4-phosphate + H2O <=> 2-Dehydro-3-deoxy-D-arabino-heptonate 7-phosphate + Orthophosphate (R01826, EC 2.5.1.54). Catalysed by 3-deoxy-7-phosphoheptulonate synthase / chorismate mutase: B1NLA3E_17435.
Step 2: 2-Dehydro-3-deoxy-D-arabino-heptonate 7-phosphate => 3-Dehydroquinate. 2-Dehydro-3-deoxy-D-arabino-heptonate 7-phosphate <=> 3-Dehydroquinate + Orthophosphate (R03083, EC 4.2.3.4). Catalysed by 3-dehydroquinate synthase: aroB (B1NLA3E_14790).
Step 3: 3-Dehydroquinate => 3-Dehydroshikimate. 3-Dehydroquinate <=> 3-Dehydroshikimate + H2O (R03084, EC 4.2.1.10). Catalysed by 3-dehydroquinate dehydratase I: aroD (B1NLA3E_05080).
Step 4: 3-Dehydroshikimate => Shikimate. Shikimate + NADP+ <=> 3-Dehydroshikimate + NADPH + H+ (R02413, EC 1.1.1.25). Catalysed by shikimate dehydrogenase: aroE (B1NLA3E_16280).
Step 5: Shikimate => Shikimate 3-phosphate. ATP + Shikimate <=> ADP + Shikimate 3-phosphate (R02412, EC 2.7.1.71). Catalysed by shikimate kinase: aroK (B1NLA3E_05075).
Step 6: Shikimate 3-phosphate => 5-O-(1-Carboxyvinyl)-3-phosphoshikimate. Phosphoenolpyruvate + Shikimate 3-phosphate <=> Orthophosphate + 5-O-(1-Carboxyvinyl)-3-phosphoshikimate (R03460, EC 2.5.1.19). Catalysed by 3-phosphoshikimate 1-carboxyvinyltransferase: B1NLA3E_14770.
Step 7: 5-O-(1-Carboxyvinyl)-3-phosphoshikimate => Chorismate. 5-O-(1-Carboxyvinyl)-3-phosphoshikimate <=> Chorismate + Orthophosphate (R01714, EC 4.2.3.5). Catalysed by chorismate synthase: B1NLA3E_14795.

Reaction sequence 6
Step 1: Glycerone phosphate <=> D-Glyceraldehyde 3-phosphate. D-Glyceraldehyde 3-phosphate <=> Glycerone phosphate (R01015, EC 5.3.1.1). Catalysed by triosephosphate isomerase (TIM): tpiA (B1NLA3E_19265).
Step 2: D-Glyceraldehyde 3-phosphate <=> 3-Phospho-D-glyceroyl phosphate. D-Glyceraldehyde 3-phosphate + Orthophosphate + NAD+ <=> 3-Phospho-D-glyceroyl phosphate + NADH + H+ (R01061, EC 1.2.1.12, 1.2.1.59). Catalysed by glyceraldehyde 3-phosphate dehydrogenase (phosphorylating): B1NLA3E_19275; glyceraldehyde-3-phosphate dehydrogenase (NAD(P)+) (phosphorylating): B1NLA3E_17110. Alternatively: D-Glyceraldehyde 3-phosphate + Orthophosphate + NADP+ <=> 3-Phospho-D-glyceroyl phosphate + NADPH + H+ (R01063, EC 1.2.1.59). Catalysed by glyceraldehyde-3-phosphate dehydrogenase (NAD(P)+) (phosphorylating): B1NLA3E_17110.
Step 3: 3-Phospho-D-glyceroyl phosphate <=> 3-Phospho-D-glycerate. ATP + 3-Phospho-D-glycerate <=> ADP + 3-Phospho-D-glyceroyl phosphate (R01512, EC 2.7.2.3). Catalysed by phosphoglycerate kinase: pgk (B1NLA3E_19270).
Step 4: 3-Phospho-D-glycerate <=> 2-Phospho-D-glycerate. 2-Phospho-D-glycerate <=> 3-Phospho-D-glycerate (R01518, EC 5.4.2.12). Catalysed by 2,3-bisphosphoglycerate-independent phosphoglycerate mutase: B1NLA3E_19260.
Step 5: 2-Phospho-D-glycerate <=> Phosphoenolpyruvate. 2-Phospho-D-glycerate <=> Phosphoenolpyruvate + H2O (R00658, EC 4.2.1.11). Catalysed by enolase 1/2/3: eno (B1NLA3E_19255).
Step 6: Phosphoenolpyruvate => Pyruvate. ATP + Pyruvate <=> ADP + Phosphoenolpyruvate (R00200, EC 2.7.1.40). Catalysed by pyruvate kinase: B1NLA3E_03470, B1NLA3E_17175.

Reaction sequence 7
Step 1: Chorismate => Anthranilate. Chorismate + Ammonia <=> Anthranilate + Pyruvate + H2O (R00985, EC 4.1.3.27). Catalysed by anthranilate synthase component I: B1NLA3E_13005; anthranilate synthase component II: B1NLA3E_13000. Alternatively: Chorismate + L-Glutamine <=> Anthranilate + Pyruvate + L-Glutamate (R00986, EC 4.1.3.27). Catalysed by anthranilate synthase component I: B1NLA3E_13005; anthranilate synthase component II: B1NLA3E_13000.
Step 2: Anthranilate => N-(5-Phospho-D-ribosyl)anthranilate. N-(5-Phospho-D-ribosyl)anthranilate + Diphosphate <=> Anthranilate + 5-Phospho-alpha-D-ribose 1-diphosphate (R01073, EC 2.4.2.18). Catalysed by anthranilate phosphoribosyltransferase: trpD (B1NLA3E_12995).
Step 3: N-(5-Phospho-D-ribosyl)anthranilate <=> 1-(2-Carboxyphenylamino)-1-deoxy-D-ribulose 5-phosphate (R03509, EC 5.3.1.24). Catalysed by phosphoribosylanthranilate isomerase: B1NLA3E_12985.
Step 4: 1-(2-Carboxyphenylamino)-1-deoxy-D-ribulose 5-phosphate => Indoleglycerol phosphate. 1-(2-Carboxyphenylamino)-1-deoxy-D-ribulose 5-phosphate <=> Indoleglycerol phosphate + CO2 + H2O (R03508, EC 4.1.1.48). Catalysed by indole-3-glycerol phosphate synthase: B1NLA3E_12990.
Step 5: Indoleglycerol phosphate => L-Tryptophan. L-Serine + Indoleglycerol phosphate <=> L-Tryptophan + D-Glyceraldehyde 3-phosphate + H2O (R02722, EC 4.2.1.20). Catalysed by tryptophan synthase alpha chain: trpA (B1NLA3E_12975); tryptophan synthase beta chain: B1NLA3E_12650, B1NLA3E_12980.

Reaction sequence 8
Step 1: L-Glutamate => N-Acetyl-L-glutamate. Acetyl-CoA + L-Glutamate <=> CoA + N-Acetyl-L-glutamate (R00259, EC 2.3.1.1). Catalysed by amino-acid N-acetyltransferase: B1NLA3E_12140; glutamate N-acetyltransferase / amino-acid N-acetyltransferase: argJ (B1NLA3E_04695).
Step 2: N-Acetyl-L-glutamate => N-Acetyl-L-glutamate 5-phosphate. ATP + N-Acetyl-L-glutamate <=> ADP + N-Acetyl-L-glutamate 5-phosphate (R02649, EC 2.7.2.8). Catalysed by acetylglutamate kinase: B1NLA3E_04700.
Step 3: N-Acetyl-L-glutamate 5-phosphate => N-Acetyl-L-glutamate 5-semialdehyde. N-Acetyl-L-glutamate 5-semialdehyde + Orthophosphate + NADP+ <=> N-Acetyl-L-glutamate 5-phosphate + NADPH + H+ (R03443, EC 1.2.1.38). Catalysed by N-acetyl-gamma-glutamyl-phosphate reductase: argC (B1NLA3E_04690).
Step 4: N-Acetyl-L-glutamate 5-semialdehyde => N-Acetylornithine. N-Acetylornithine + 2-Oxoglutarate <=> N-Acetyl-L-glutamate 5-semialdehyde + L-Glutamate (R02283, EC 2.6.1.11). Catalysed by acetylornithine/N-succinyldiaminopimelate aminotransferase: argD (B1NLA3E_04705).
Step 5: N-Acetylornithine => L-Ornithine. N-Acetylornithine + H2O <=> Acetate + L-Ornithine (R00669, EC 3.5.1.16). Catalysed by acetylornithine deacetylase: B1NLA3E_14070. Alternatively: N-Acetylornithine + L-Glutamate <=> L-Ornithine + N-Acetyl-L-glutamate (R02282, EC 2.3.1.35). Catalysed by glutamate N-acetyltransferase / amino-acid N-acetyltransferase: argJ.

Reaction sequence 9
Step 1: L-Methionine => S-Adenosyl-L-methionine. Orthophosphate + Diphosphate + S-Adenosyl-L-methionine <=> ATP + L-Methionine + H2O (R00177, EC 2.5.1.6). Catalysed by S-adenosylmethionine synthetase: B1NLA3E_17740.
Step 2: S-Adenosyl-L-methionine <=> S-Adenosyl-L-homocysteine (R10404, EC 2.1.1.-). Catalysed by putative AdoMet-dependent methyltransferase: B1NLA3E_16335.
Step 3: S-Adenosyl-L-homocysteine => S-Ribosyl-L-homocysteine. S-Adenosyl-L-homocysteine + H2O <=> S-Ribosyl-L-homocysteine + Adenine (R00194, EC 3.2.2.9). Catalysed by adenosylhomocysteine nucleosidase: B1NLA3E_16330.
Step 4: S-Ribosyl-L-homocysteine => L-Homocysteine. S-Ribosyl-L-homocysteine <=> (S)-4,5-Dihydroxypentane-2,3-dione + L-Homocysteine (R01291, EC 4.4.1.21). Catalysed by S-ribosylhomocysteine lyase: B1NLA3E_17805.
Step 5: L-Homocysteine => L-Cystathionine. O-Acetyl-L-serine + L-Homocysteine <=> L-Cystathionine + Acetate (R10305, EC 2.5.1.134). Catalysed by cystathionine beta-synthase (O-acetyl-L-serine): B1NLA3E_16325.
Step 6: L-Cystathionine => L-Cysteine. L-Cystathionine + H2O <=> L-Cysteine + Ammonia + 2-Oxobutanoate (R01001, EC 4.4.1.1). Catalysed by cystathionine gamma-lyase / homocysteine desulfhydrase: B1NLA3E_16320.

Reaction sequence 10
Step 1: D-Fructose 6-phosphate + D-Glyceraldehyde 3-phosphate <=> D-Erythrose 4-phosphate + D-Xylulose 5-phosphate (R01067, EC 2.2.1.1). Catalysed by transketolase: B1NLA3E_01380, B1NLA3E_01385, B1NLA3E_01410, B1NLA3E_06955, B1NLA3E_07265, B1NLA3E_07270, B1NLA3E_18410, B1NLA3E_21020, B1NLA3E_21025.
Step 2: D-Erythrose 4-phosphate + D-Fructose 6-phosphate <=> Sedoheptulose 7-phosphate + D-Glyceraldehyde 3-phosphate. Sedoheptulose 7-phosphate + D-Glyceraldehyde 3-phosphate <=> D-Erythrose 4-phosphate + D-Fructose 6-phosphate (R08575, EC 2.2.1.2). Catalysed by transaldolase: B1NLA3E_21605.
Step 3: Sedoheptulose 7-phosphate + D-Glyceraldehyde 3-phosphate <=> D-Ribose 5-phosphate + D-Xylulose 5-phosphate (R01641, EC 2.2.1.1). Catalysed by transketolase: B1NLA3E_01380, B1NLA3E_01385, B1NLA3E_01410, B1NLA3E_06955, B1NLA3E_07265, B1NLA3E_07270, B1NLA3E_18410, B1NLA3E_21020, B1NLA3E_21025.
Step 4: D-Xylulose 5-phosphate <=> D-Ribulose 5-phosphate. D-Ribulose 5-phosphate <=> D-Xylulose 5-phosphate (R01529, EC 5.1.3.1). Catalysed by ribulose-phosphate 3-epimerase: B1NLA3E_06355, B1NLA3E_18425.
Step 5: D-Ribulose 5-phosphate <=> D-Ribose 5-phosphate. D-Ribose 5-phosphate <=> D-Ribulose 5-phosphate (R01056, EC 5.3.1.6). Catalysed by ribose 5-phosphate isomerase B: B1NLA3E_21510.

Reaction sequence 11
Step 1: 3-Phospho-D-glycerate <=> 3-Phosphonooxypyruvate. 3-Phospho-D-glycerate + NAD+ <=> 3-Phosphonooxypyruvate + NADH + H+ (R01513, EC 1.1.1.95). Catalysed by D-3-phosphoglycerate dehydrogenase / 2-oxoglutarate reductase: B1NLA3E_08910, B1NLA3E_08935, B1NLA3E_14985.
Step 2: 3-Phosphonooxypyruvate <=> O-Phospho-L-serine. O-Phospho-L-serine + 2-Oxoglutarate <=> 3-Phosphonooxypyruvate + L-Glutamate (R04173, EC 2.6.1.52). Catalysed by phosphoserine aminotransferase: B1NLA3E_03875.
Step 3: O-Phospho-L-serine => L-Serine. O-Phospho-L-serine + H2O <=> L-Serine + Orthophosphate (R00582, EC 3.1.3.3). Catalysed by phosphoserine phosphatase: B1NLA3E_11060.

Reaction sequence 12
Step 1: Oxaloacetate + Acetyl-CoA => Citrate. Citrate + CoA <=> Acetyl-CoA + H2O + Oxaloacetate (R00351, EC 2.3.3.5). Catalysed by 2-methylcitrate synthase: B1NLA3E_17155.
Step 2: Citrate => Isocitrate. Citrate <=> cis-Aconitate + H2O (R01325, EC 4.2.1.3). Catalysed by aconitate hydratase A / 2-methylisocitrate dehydratase: B1NLA3E_10615. Then: Isocitrate <=> cis-Aconitate + H2O (R01900, EC 4.2.1.3). Catalysed by aconitate hydratase A / 2-methylisocitrate dehydratase: B1NLA3E_10615. Alternatively: Citrate <=> Isocitrate (R01324, EC 4.2.1.3). Catalysed by aconitate hydratase A / 2-methylisocitrate dehydratase: B1NLA3E_10615.
Step 3: Isocitrate => 2-Oxoglutarate. Isocitrate + NADP+ <=> Oxalosuccinate + NADPH + H+ (R01899, EC 1.1.1.42). Catalysed by isocitrate dehydrogenase: B1NLA3E_17150. Then: Oxalosuccinate <=> 2-Oxoglutarate + CO2 (R00268, EC 1.1.1.42). Catalysed by isocitrate dehydrogenase: B1NLA3E_17150. Alternatively: Isocitrate + NADP+ <=> 2-Oxoglutarate + CO2 + NADPH + H+ (R00267, EC 1.1.1.42). Catalysed by isocitrate dehydrogenase: B1NLA3E_17150.

Reaction sequence 13
Step 1: L-Glutamate => L-Glutamyl 5-phosphate. ATP + L-Glutamate <=> ADP + L-Glutamyl 5-phosphate (R00239, EC 2.7.2.11). Catalysed by glutamate 5-kinase: B1NLA3E_10295.
Step 2: L-Glutamyl 5-phosphate => L-Glutamate 5-semialdehyde. L-Glutamate 5-semialdehyde + Orthophosphate + NADP+ <=> L-Glutamyl 5-phosphate + NADPH + H+ (R03313, EC 1.2.1.41). Catalysed by glutamate-5-semialdehyde dehydrogenase: B1NLA3E_10300.
Step 3: L-Glutamate 5-semialdehyde => (S)-1-Pyrroline-5-carboxylate. L-Glutamate 5-semialdehyde <=> (S)-1-Pyrroline-5-carboxylate + H2O (R03314). Non-enzymatic.
Step 4: (S)-1-Pyrroline-5-carboxylate => L-Proline. L-Proline + NADP+ <=> (S)-1-Pyrroline-5-carboxylate + NADPH + H+ (R01251, EC 1.5.1.2). Catalysed by pyrroline-5-carboxylate reductase: B1NLA3E_08780, B1NLA3E_15255.

Reaction sequence 14
Step 1: Carbamoyl phosphate + L-Ornithine => L-Citrulline. Carbamoyl phosphate + L-Ornithine <=> Orthophosphate + L-Citrulline (R01398, EC 2.1.3.3). Catalysed by ornithine carbamoyltransferase: B1NLA3E_04720.
Step 2: L-Citrulline + L-Aspartate => N-(L-Arginino)succinate. ATP + L-Citrulline + L-Aspartate <=> AMP + Diphosphate + N-(L-Arginino)succinate (R01954, EC 6.3.4.5). Catalysed by argininosuccinate synthase: B1NLA3E_09115, B1NLA3E_17260.
Step 3: N-(L-Arginino)succinate => L-Arginine + Fumarate. N-(L-Arginino)succinate <=> Fumarate + L-Arginine (R01086, EC 4.3.2.1). Catalysed by argininosuccinate lyase: B1NLA3E_17255.

Reaction sequence 15
Step 1: L-Serine => O-Acetyl-L-serine. L-Serine + Acetyl-CoA <=> O-Acetyl-L-serine + CoA (R00586, EC 2.3.1.30). Catalysed by serine O-acetyltransferase: B1NLA3E_00425.
Step 2: O-Acetyl-L-serine + Hydrogen sulfide => L-Cysteine. O-Acetyl-L-serine + Hydrogen sulfide <=> L-Cysteine + Acetate (R00897, EC 2.5.1.47). Catalysed by cysteine synthase: B1NLA3E_17530.

Reaction sequence 16 (genes listed for only part of it)
Step 1: L-Aspartate => 4-Phospho-L-aspartate. Reaction R00480 (B1NLA3E_06705, B1NLA3E_10285, B1NLA3E_16955), as in step 1 of reaction sequence 2.
Step 2: 4-Phospho-L-aspartate => L-Aspartate 4-semialdehyde. Reaction R02291 (B1NLA3E_06700), as in step 2 of reaction sequence 2.
Step 3: L-Aspartate 4-semialdehyde => (2S,4S)-4-Hydroxy-2,3,4,5-tetrahydrodipicolinate. Reaction R10147 (B1NLA3E_06710, B1NLA3E_11855), as in step 3 of reaction sequence 2.
Step 4: (2S,4S)-4-Hydroxy-2,3,4,5-tetrahydrodipicolinate => 2,3,4,5-Tetrahydrodipicolinate. Reaction R04198 (B1NLA3E_14705), as in step 4 of reaction sequence 2. Alternatively: Reaction R04199 (B1NLA3E_14705), as in step 4 of reaction sequence 2.
Step 5: 2,3,4,5-Tetrahydrodipicolinate => N-Succinyl-2-L-amino-6-oxoheptanedioate. Reaction R04365. No gene is listed for this step.
Step 6: N-Succinyl-2-L-amino-6-oxoheptanedioate => N-Succinyl-LL-2,6-diaminoheptanedioate. N-Succinyl-LL-2,6-diaminoheptanedioate + 2-Oxoglutarate <=> N-Succinyl-2-L-amino-6-oxoheptanedioate + L-Glutamate (R04475, EC 2.6.1.17). Catalysed by acetylornithine/N-succinyldiaminopimelate aminotransferase: argD.
Step 7: N-Succinyl-LL-2,6-diaminoheptanedioate => LL-2,6-Diaminoheptanedioate. N-Succinyl-LL-2,6-diaminoheptanedioate + H2O <=> Succinate + LL-2,6-Diaminoheptanedioate (R02734, EC 3.5.1.18). Catalysed by succinyl-diaminopimelate desuccinylase: B1NLA3E_12595, B1NLA3E_17540.
Step 8: LL-2,6-Diaminoheptanedioate => meso-2,6-Diaminoheptanedioate. Reaction R02735 (dapF), as in step 8 of reaction sequence 2.
Step 9: meso-2,6-Diaminoheptanedioate => L-Lysine. Reaction R00451 (B1NLA3E_15100), as in step 9 of reaction sequence 2.

Reaction sequence 17
Step 1: Chorismate <=> Prephenate (R01715, EC 5.4.99.5). Catalysed by chorismate mutase: B1NLA3E_14785; chorismate mutase: B1NLA3E_16615; 3-deoxy-7-phosphoheptulonate synthase / chorismate mutase: B1NLA3E_17435.
Step 2: Prephenate => Phenylpyruvate. Prephenate <=> Phenylpyruvate + H2O + CO2 (R01373, EC 4.2.1.51). Catalysed by prephenate dehydratase: B1NLA3E_12080, B1NLA3E_16610.
Step 3: Phenylpyruvate => L-Phenylalanine. L-Phenylalanine + 2-Oxoglutarate <=> Phenylpyruvate + L-Glutamate (R00694, EC 2.6.1.1, 2.6.1.9). Catalysed by aspartate aminotransferase: B1NLA3E_14650; histidinol-phosphate aminotransferase: B1NLA3E_14780.

Reaction sequence 18
Step 1: Chorismate => Prephenate. Reaction R01715 (B1NLA3E_14785, B1NLA3E_16615, B1NLA3E_17435), as in step 1 of reaction sequence 17.
Step 2: Prephenate => 3-(4-Hydroxyphenyl)pyruvate. Prephenate + NAD+ <=> 3-(4-Hydroxyphenyl)pyruvate + CO2 + NADH + H+ (R01728, EC 1.3.1.12). Catalysed by prephenate dehydrogenase: B1NLA3E_14775.
Step 3: 3-(4-Hydroxyphenyl)pyruvate => L-Tyrosine. L-Tyrosine + 2-Oxoglutarate <=> 3-(4-Hydroxyphenyl)pyruvate + L-Glutamate (R00734, EC 2.6.1.1, 2.6.1.9). Catalysed by aspartate aminotransferase: B1NLA3E_14650; histidinol-phosphate aminotransferase: B1NLA3E_14780.

Reaction sequence 19 (genes listed for only part of it)
Step 1: Pyruvate => (R)-2-Methylmalate. Reaction R07399. No gene is listed for this step.
Step 2: (R)-2-Methylmalate => 2-Methylmaleate. (R)-2-Methylmalate <=> 2-Methylmaleate + H2O (R03896, EC 4.2.1.35). Catalysed by 3-isopropylmalate/(R)-2-methylmalate dehydratase large subunit: B1NLA3E_16860; 3-isopropylmalate/(R)-2-methylmalate dehydratase small subunit: leuD (B1NLA3E_16855).
Step 3: 2-Methylmaleate => D-erythro-3-Methylmalate. 2-Methylmaleate + H2O <=> D-erythro-3-Methylmalate (R03898, EC 4.2.1.35). Catalysed by 3-isopropylmalate/(R)-2-methylmalate dehydratase large subunit: B1NLA3E_16860; 3-isopropylmalate/(R)-2-methylmalate dehydratase small subunit: leuD.
Step 4: D-erythro-3-Methylmalate => 2-Oxobutanoate. 2-Oxobutanoate + CO2 + NADH + H+ <=> D-erythro-3-Methylmalate + NAD+ (R00994, EC 1.1.1.85). Catalysed by 3-isopropylmalate dehydrogenase: B1NLA3E_16865.

Reaction sequence 20 (genes listed for only part of it)
Step 1: D-Ribulose 5-phosphate + Formaldehyde <=> D-arabino-Hex-3-ulose 6-phosphate. Reaction R05338. No gene is listed for this step.
Step 2: D-arabino-Hex-3-ulose 6-phosphate <=> D-Fructose 6-phosphate. Reaction R05339. No gene is listed for this step.
Step 3: D-Fructose 6-phosphate <=> D-Fructose 1,6-bisphosphate. ATP + D-Fructose 6-phosphate <=> ADP + D-Fructose 1,6-bisphosphate (R00756, EC 2.7.1.11). Catalysed by 6-phosphofructokinase 1: B1NLA3E_01405, B1NLA3E_07295, B1NLA3E_17180, B1NLA3E_18415, B1NLA3E_21425.
Step 4: D-Fructose 1,6-bisphosphate <=> D-Glyceraldehyde 3-phosphate. D-Fructose 1,6-bisphosphate <=> Glycerone phosphate + D-Glyceraldehyde 3-phosphate (R01068, EC 4.1.2.13). Catalysed by fructose-bisphosphate aldolase, class II: B1NLA3E_21405, B1NLA3E_21610.

Further reactions
N-Acetyl-L-citrulline => L-Citrulline. N-Acetyl-L-citrulline + H2O <=> Acetate + L-Citrulline (R09107, EC 3.5.1.16). Catalysed by acetylornithine deacetylase: B1NLA3E_14070.
2,3,4,5-Tetrahydrodipicolinate => LL-2,6-Diaminoheptanedioate. LL-2,6-Diaminoheptanedioate + 2-Oxoglutarate <=> 2,3,4,5-Tetrahydrodipicolinate + L-Glutamate + H2O (R07613, EC 2.6.1.83). Catalysed by LL-diaminopimelate aminotransferase: B1NLA3E_14290.
L-Threonine => 2-Oxobutanoate. L-Threonine <=> 2-Oxobutanoate + Ammonia (R00996, EC 4.3.1.19). Catalysed by threonine dehydratase: B1NLA3E_10340, B1NLA3E_14210.
L-Arginine => L-Ornithine + Urea. L-Arginine + H2O <=> L-Ornithine + Urea (R00551, EC 3.5.3.1). Catalysed by arginase: B1NLA3E_00770.
O-Phospho-L-homoserine => L-Threonine. O-Phospho-L-homoserine + H2O <=> L-Threonine + Orthophosphate (R01466, EC 4.2.3.1). Catalysed by threonine synthase: B1NLA3E_18660.
L-Arogenate => L-Phenylalanine. L-Arogenate <=> L-Phenylalanine + H2O + CO2 (R00691, EC 4.2.1.51). Catalysed by prephenate dehydratase: B1NLA3E_12080, B1NLA3E_16610.
D-Ribose 5-phosphate => 5-Phospho-alpha-D-ribose 1-diphosphate. ATP + D-Ribose 5-phosphate <=> AMP + 5-Phospho-alpha-D-ribose 1-diphosphate (R01049, EC 2.7.6.1). Catalysed by ribose-phosphate pyrophosphokinase: B1NLA3E_00240, B1NLA3E_09680.
Pyruvate => Oxaloacetate. ATP + Pyruvate + HCO3- <=> ADP + Orthophosphate + Oxaloacetate (R00344, EC 6.4.1.1). Catalysed by pyruvate carboxylase: B1NLA3E_05865.
3-Methyl-2-oxobutanoic acid => alpha-Isopropylmalate. alpha-Isopropylmalate + CoA <=> Acetyl-CoA + 3-Methyl-2-oxobutanoic acid + H2O (R01213, EC 2.3.3.13). Catalysed by 2-isopropylmalate synthase: B1NLA3E_16870.
alpha-Isopropylmalate => (2R,3S)-3-Isopropylmalate. (2R,3S)-3-Isopropylmalate <=> alpha-Isopropylmalate (R10170, EC 4.2.1.33). Catalysed by 3-isopropylmalate/(R)-2-methylmalate dehydratase large subunit: B1NLA3E_16860; 3-isopropylmalate/(R)-2-methylmalate dehydratase small subunit: leuD.
(2R,3S)-3-Isopropylmalate => 4-Methyl-2-oxopentanoate. (2R,3S)-3-Isopropylmalate + NAD+ <=> 4-Methyl-2-oxopentanoate + CO2 + NADH + H+ (R10052, EC 1.1.1.85). Catalysed by 3-isopropylmalate dehydrogenase: B1NLA3E_16865.
L-Aspartate <=> Oxaloacetate. L-Aspartate + 2-Oxoglutarate <=> Oxaloacetate + L-Glutamate (R00355, EC 2.6.1.1). Catalysed by aspartate aminotransferase: B1NLA3E_14650.
L-Aspartate => L-Asparagine. ATP + L-Aspartate + L-Glutamine + H2O <=> AMP + Diphosphate + L-Asparagine + L-Glutamate (R00578, EC 6.3.5.4). Catalysed by asparagine synthase (glutamine-hydrolysing): B1NLA3E_04320, B1NLA3E_04480, B1NLA3E_04575, B1NLA3E_17735.
L-Glutamate => L-Glutamine. ATP + L-Glutamate + Ammonia <=> ADP + Orthophosphate + L-Glutamine (R00253, EC 6.3.1.2). Catalysed by glutamine synthetase: B1NLA3E_06925, B1NLA3E_09245, B1NLA3E_11680.
L-Glutamine => L-Glutamate. 2 L-Glutamate + NADP+ <=> L-Glutamine + 2-Oxoglutarate + NADPH + H+ (R00114, EC 1.4.1.13). Catalysed by glutamate synthase (NADPH) large chain: B1NLA3E_03410, B1NLA3E_08295; glutamate synthase (NADPH) small chain: gltD (B1NLA3E_08300).
L-Threonine <=> Glycine. L-Threonine <=> Glycine + Acetaldehyde (R00751, EC 4.1.2.48). Catalysed by threonine aldolase: B1NLA3E_05505, B1NLA3E_08880.
Glycine <=> L-Serine. 5,10-Methylenetetrahydrofolate + Glycine + H2O <=> Tetrahydrofolate + L-Serine (R00945, EC 2.1.2.1). Catalysed by glycine hydroxymethyltransferase: glyA (B1NLA3E_21500).
L-Serine => Pyruvate. L-Serine <=> Pyruvate + Ammonia (R00220, EC 4.3.1.17, 4.3.1.19). Catalysed by L-serine dehydratase: B1NLA3E_06385, B1NLA3E_06390; threonine dehydratase: B1NLA3E_10340, B1NLA3E_14210.
(S)-1-Pyrroline-5-carboxylate => L-Proline. L-Proline + NAD+ <=> (S)-1-Pyrroline-5-carboxylate + NADH + H+ (R01248, EC 1.5.1.2). Catalysed by pyrroline-5-carboxylate reductase: B1NLA3E_08780, B1NLA3E_15255.
O-Phospho-L-serine => L-Cysteine. O-Phospho-L-serine + Hydrogen sulfide <=> L-Cysteine + Orthophosphate (R07274, EC 2.5.1.47). Catalysed by cysteine synthase: B1NLA3E_17530.
L-Histidinol => L-Histidine. L-Histidinol + 2 NAD+ + H2O <=> L-Histidine + 2 NADH + 2 H+ (R01158, EC 1.1.1.23). Catalysed by histidinol dehydrogenase: hisD.
L-Leucine <=> 4-Methyl-2-oxopentanoate. L-Leucine + 2-Oxoglutarate <=> 4-Methyl-2-oxopentanoate + L-Glutamate (R01090, EC 2.6.1.42). Catalysed by branched-chain amino acid aminotransferase: B1NLA3E_12665.

The pathway described above: Biosynthesis of amino acids - Bacillus sp. 1NLA3E
KEGG pathway baci01230
Class: Pathway map

This map presents a modular architecture of the biosynthesis pathways of twenty amino acids, which may be viewed as consisting of the core part and its extensions. The core part is the KEGG module for conversion of three-carbon compounds from glyceraldehyde-3P to pyruvate, together with the pathways around serine and glycine. This KEGG module is the most conserved one in the KEGG MODULE database and is found in almost all the completely sequenced genomes. The extensions are the pathways containing the reaction modules RM001, RM033, RM032, and RM002 for biosynthesis of branched-chain amino acids (left) and basic amino acids (bottom), and the pathways for biosynthesis of histidine and aromatic amino acids (top right). It is interesting to note that the so-called essential amino acids that cannot be synthesized in human and other organisms generally appear in these extensions. Furthermore, the bottom extension of basic amino acids appears to be most divergent containing multiple pathways for lysine biosynthesis and multiple gene sets for arginine biosynthesis.

Modules complete in this genome
Lysine biosynthesis, DAP aminotransferase pathway, aspartate => lysine (M00527)
Valine/isoleucine biosynthesis, pyruvate => valine / 2-oxobutanoate => isoleucine (M00019)
Serine biosynthesis, glycerate-3P => serine (M00020)
Cysteine biosynthesis, serine => cysteine (M00021)
Shikimate pathway, phosphoenolpyruvate + erythrose-4P => chorismate (M00022)
Tryptophan biosynthesis, chorismate => tryptophan (M00023)
Histidine biosynthesis, PRPP => histidine (M00026)
Ornithine biosynthesis, glutamate => ornithine (M00028)
Citrate cycle, first carbon oxidation, oxaloacetate => 2-oxoglutarate (M00010)
Glycolysis, core module involving three-carbon compounds (M00002)
PRPP biosynthesis, ribose-5P => PRPP (M00005)
Lysine biosynthesis, acetyl-DAP pathway, aspartate => lysine (M00525)
Pentose phosphate pathway, non-oxidative phase, fructose-6P => ribose-5P (M00007)
Proline biosynthesis, glutamate => proline (M00015)
Methionine biosynthesis, aspartate => homoserine => methionine (M00017)
Threonine biosynthesis, aspartate => homoserine => threonine (M00018)
Isoleucine biosynthesis, threonine => 2-oxobutanoate => isoleucine (M00570)
Leucine biosynthesis, 2-oxoisovalerate => 2-oxoisocaproate (M00432)
Cysteine biosynthesis, methionine => cysteine (M00609)
Arginine biosynthesis, ornithine => arginine (M00844)
